SRR9274966.asm1 (Gibbons-Lab/2021_microbiome_course_data): Fatty Acid Degradation
Organism: an organism or community that the file does not name
3 reactions and 7 genes.
The model file names no subsystems; reactions are grouped by the subsystem or pathway that their identifiers have in BiGG, VMH, KEGG or MetaCyc, so a group may be only a fragment of its pathway.

1. Fatty acid  CoA ligase  tetradecanoate (FACOAL140)
   ATP + CoA + Tetradecanoate (n-C14:0) → AMP + Diphosphate + Tetradecanoyl-CoA (n-C14:0CoA)  (cytosol)
   Genes: k141_16_67 or k141_37_18 or k141_38_14 or k141_54_42 or k141_62_77
   MetaNetX MNXR99145

2. 3 hydroxyacyl CoA dehydratase  3 hydroxybutanoyl CoA (HBCE)
   (S)-3-Hydroxybutanoyl-CoA ⇌ (R)-3-Hydroxybutyryl-CoA  (cytosol)
   Genes: k141_70_70

3. R hydroxy acyl CoA thioesterase  C40 (HBRCH)
   (R)-3-Hydroxybutyryl-CoA + H2O → (R)-3-Hydroxybutanoate + CoA + H+  (cytosol)
   Genes: k141_14_39

Genes: k141_16_67, k141_37_18, k141_38_14, k141_54_42, k141_62_77, k141_70_70, k141_14_39